One subsystem of Path2Models BMID000000141113, a genome-scale metabolic model of Tetragenococcus halophilus (strain DSM 20338 / JCM 20259 / NCIMB 9735 / NBRC 12172): 25 reactions and 14 genes.
The model assigns no subsystems; reactions are grouped by the KEGG pathway of their KEGG reaction, so a group may be only a fragment of its pathway. Arrows are two-way because the pipeline did not curate directions.

reaction | equation | compartment | EC | gene rule | PMID
5,10-Methylenetetrahydrofolate:dUMP C-methyltransferase | (6R)-5,10-methylenetetrahydrofolate + dUMP <=> dTMP + dihydrofolate(2-) | intracellular | 2.1.1.45 | TEH_15930 or MetaCyc_GJV6_1609_MONOMER | -
5,6,7,8-tetrahydrofolate:NAD+ oxidoreductase | H(+) + NADH(2-) + dihydrofolate(2-) <=> (6S)-5,6,7,8-tetrahydrofolate + NAD(+) | intracellular | 1.5.1.3 | TEH_15920 | -
dihydrofolate:NAD+ oxidoreductase | H(+) + NADH(2-) + folate <=> dihydrofolate(2-) + NAD(+) | intracellular | 1.5.1.3 | TEH_15920 | -
5,6,7,8-tetrahydrofolate:NADP+ oxidoreductase | H(+) + dihydrofolate(2-) + NADPH <=> NADP(+) + (6S)-5,6,7,8-tetrahydrofolate | intracellular | 1.5.1.3 | TEH_15920 or MetaCyc_GJV6_1608_MONOMER | -
dihydrofolate:NADP+ oxidoreductase | H(+) + NADPH + folate <=> dihydrofolate(2-) + NADP(+) | intracellular | 1.5.1.3 | TEH_15920 | -
5,10-methylenetetrahydrofolate:NADP+ oxidoreductase | (6R)-5,10-methylenetetrahydrofolate + NADP(+) <=> (6R)-5,10-methenyltetrahydrofolate + NADPH | intracellular | 1.5.1.5 | TEH_07410 or MetaCyc_GJV6_745_MONOMER | -
5,10-Methenyltetrahydrofolate 5-hydrolase (decyclizing) | H2O + (6R)-5,10-methenyltetrahydrofolate <=> H(+) + 10-formyltetrahydrofolate(2-) | intracellular | 3.5.4.9, 6.3.4.3 | TEH_07410 or MetaCyc_GJV6_745_MONOMER | -
10-Formyltetrahydrofolate:L-methionyl-tRNA N-formyltransferase | (6S)-5,6,7,8-tetrahydrofolate + N-formylmethionyl-tRNA(fMet) <=> 10-formyltetrahydrofolate(2-) + Met-tRNA(Met) | intracellular | 2.1.2.9 | TEH_00620 | -
Formate:tetrahydrofolate ligase (ADP-forming) | ATP + formate + (6S)-5,6,7,8-tetrahydrofolate <=> 10-formyltetrahydrofolate(2-) + ADP + phosphate | intracellular | 3.5.4.9, 6.3.4.3 | TEH_13780 or MetaCyc_GJV6_1393_MONOMER | -
10-Formyltetrahydrofolate:5'-phosphoribosylglycinamide formyltransferase | H(+) + N(2)-formyl-N(1)-(5-phospho-D-ribosyl)glycinamide(2-) + (6S)-5,6,7,8-tetrahydrofolate <=> 10-formyltetrahydrofolate(2-) + N(1)-(5-phospho-D-ribosyl)glycinamide(1-) | intracellular | 2.1.2.2 | TEH_13780 | -
10-Formyltetrahydrofolate:5'-phosphoribosyl-5-amino-4-imidazolecarboxamide formyltransferase | 10-formyltetrahydrofolate(2-) + 5-amino-1-(5-phospho-D-ribosyl)imidazole-4-carboxamide(2-) <=> 5-formamido-1-(5-phospho-D-ribosyl)imidazole-4-carboxamide(2-) + (6S)-5,6,7,8-tetrahydrofolate | intracellular | 2.1.2.3 | TEH_13780 | -
5,10-Methylenetetrahydrofolate:glycine hydroxymethyltransferase | (6R)-5,10-methylenetetrahydrofolate + H2O + glycine <=> L-serine + (6S)-5,6,7,8-tetrahydrofolate | intracellular | 2.1.2.1 | TEH_01660 or MetaCyc_GJV6_167_MONOMER | -
5,6,7,8-tetrahydrofolate:NAD+ oxidoreductase | 2 H(+) + 2 NADH(2-) + folate <=> (6S)-5,6,7,8-tetrahydrofolate + 2 NAD(+) | intracellular | 1.5.1.3 | TEH_15920 | -
5,10-methylenetetrahydrofolate:NAD+ oxidoreductase | (6R)-5,10-methylenetetrahydrofolate + NAD(+) <=> NADH(2-) + (6R)-5,10-methenyltetrahydrofolate | intracellular | 1.5.1.15, 1.5.1.5 | TEH_07410 or MetaCyc_GJV6_745_MONOMER | -
5-Formyltetrahydrofolate cyclo-ligase (ADP-forming) | H(+) + ATP + 5-Formyltetrahydrofolate <=> H(+) + (6R)-5,10-methenyltetrahydrofolate + ADP + phosphate | intracellular | 6.3.3.2 | TEH_19900 | -
5-Formiminotetrahydrofolate ammonia-lyase (cyclizing) | 2 H(+) + 5-formimidoyltetrahydrofolate(2-) <=> NH4(+) + (6R)-5,10-methenyltetrahydrofolate | intracellular | 4.3.1.4 | - | -
S-aminomethyldihydrolipoylprotein:(6S)-tetrahydrofolate aminomethyltransferase (ammonia-forming) | NH4(+) + dihydrolipoylprotein + (6R)-5,10-methylenetetrahydrofolate <=> (6S)-5,6,7,8-tetrahydrofolate + S(8)-aminomethyldihydrolipoylprotein | intracellular | 2.1.2.10 | TEH_01660 | -
5,6,7,8-tetrahydrofolate:NADP+ oxidoreductase | 2 H(+) + 2 NADPH + folate <=> 2 NADP(+) + (6S)-5,6,7,8-tetrahydrofolate | intracellular | 1.5.1.3 | TEH_15920 | -
5-Methyltetrahydrofolate:L-homocysteine S-methyltransferase | L-methionine zwitterion + (6S)-5,6,7,8-tetrahydrofolate <=> homocysteine zwitterion + 5-methyltetrahydrofolate(2-) | intracellular | 2.1.1.13, 2.1.1.14 | TEH_00850 | -
5-methyltetrahydrofolate:ferredoxin oxidoreductase | 2 H(+) + 2 reduced ferredoxin + (6R)-5,10-methylenetetrahydrofolate <=> 2 oxidized ferredoxin + 5-methyltetrahydrofolate(2-) | intracellular | 1.5.7.1 | - | -
Trimethylsulfonium:tetrahydrofolate N-methyltransferase | H(+) + 5-methyltetrahydrofolate(2-) + dimethyl sulfide <=> trimethylsulfonium + (6S)-5,6,7,8-tetrahydrofolate | intracellular | 2.1.1.19 | - | -
5,10-Methylenetetrahydrofolate:D-alanine 2-hydroxymethyltransferase | D-alanine zwitterion + (6R)-5,10-methylenetetrahydrofolate + H2O <=> 2-methylserine zwitterion + (6S)-5,6,7,8-tetrahydrofolate | intracellular | 2.1.2.7 | TEH_01660 | -
5-Formiminotetrahydrofolate:glycine N-formiminotransferase | glycine + 5-formimidoyltetrahydrofolate(2-) <=> N-formimidoylglycine zwitterion + (6S)-5,6,7,8-tetrahydrofolate | intracellular | 2.1.2.4 | MetaCyc_GJV6_2140_MONOMER | -
10-Formyltetrahydrofolate amidohydrolase | H2O + 10-formyltetrahydrofolate(2-) <=> H(+) + formate + (6S)-5,6,7,8-tetrahydrofolate | intracellular | 3.5.1.10 | - | -
5-methyltetrahydrofolate:NAD+ oxidoreductase | H(+) + NADH(2-) + (6R)-5,10-methylenetetrahydrofolate <=> 5-methyltetrahydrofolate(2-) + NAD(+) | intracellular | 1.5.1.20 | - | -

Genes: TEH_15930, MetaCyc_GJV6_1609_MONOMER, TEH_01660, MetaCyc_GJV6_167_MONOMER, TEH_15920, MetaCyc_GJV6_1608_MONOMER, TEH_07410, MetaCyc_GJV6_745_MONOMER, TEH_19900, TEH_00620, TEH_13780, MetaCyc_GJV6_1393_MONOMER, TEH_00850, MetaCyc_GJV6_2140_MONOMER

Subsystem: One carbon pool by folate